filtered-Reactions.tbl (DriesClose/Validation-PaRMMoSaHN): ursodeoxycholate biosynthesis (bacteria)
Organism: an organism or community that the file does not name
5 reactions and 1 gene.

1. 7beta-Hydroxysteroid:NADP+ 7-oxidoreductase, EC 1.1.1.201
   NADP + 7beta-Hydroxysteroid <=> H+ + NADPH + 7-Oxosteroid  (cytosol)
   Genes: BPNJPA_00585

2. 7beta-hydroxysteroid dehydrogenase, EC 1.1.1.201
   H+ + NADPH + 3alpha,12alpha-Dihydroxy-7-oxo-5beta-cholanate <=> NADP + Ursocholate  (cytosol)
   Genes: BPNJPA_00585

3. 7-hydroxysteroid dehydrogenase, EC 1.1.1.201
   H+ + NADPH + (3alpha,5beta)-3-hydroxy-7-oxocholan-24-oate => NADP + Ursodiol  (cytosol)
   Genes: BPNJPA_00585

4. 7-beta hydroxysteroid dehydrogenase, NAD+ dependent, ursocholate specific, EC 1.1.1.201
   H+ [cytosol] + NADH [cytosol] + 3alpha,12alpha-Dihydroxy-7-oxo-5beta-cholanate [extracellular space] <=> NAD [cytosol] + Ursocholate [extracellular space]
   Genes: BPNJPA_00585

5. 7-beta hydroxysteroid dehydrogenase, NAD+ dependent, EC 1.1.1.201
   H+ [cytosol] + NADH [cytosol] + (3alpha,5beta)-3-hydroxy-7-oxocholan-24-oate [extracellular space] => NAD [cytosol] + Ursodiol [extracellular space]
   Genes: BPNJPA_00585